One subsystem of bin_026 (David-Lee86/min-com-choc), a genome-scale metabolic model of an organism or community that the file does not name: 3 reactions and 5 genes.

reaction | equation | compartment | EC | gene rule | PMID
ABC-type xenobiotic transporter | ATP [cytosol] + glucosyl-oleandomycin [cytosol] + H2O [cytosol] → ADP [cytosol] + glucosyl-oleandomycin [extracellular] + phosphate [cytosol] + H+ [cytosol] | several | - | (bin_026_contig262_9948_10241_+) or (bin_026_contig131_10982_11263_-) or (bin_026_contig321_9821_11314_+) or (bin_026_contig321_11362_11598_+) or (bin_026_contig131_10577_10870_-) | -
oleandomycin glucosyltranferase | UDP-α-D-glucose + oleandomycin → glucosyl-oleandomycin + UDP + H+ | cytosol | - | - | -
glucosyl-oleandomycin glucohydrolase | glucosyl-oleandomycin + H2O → oleandomycin + D-glucopyranose | cytosol | - | - | -

Genes: bin_026_contig262_9948_10241_+, bin_026_contig131_10982_11263_-, bin_026_contig321_9821_11314_+, bin_026_contig321_11362_11598_+, bin_026_contig131_10577_10870_-

Subsystem: oleandomycin activation/inactivation